One subsystem of 28037.232 (emmamglass/PATHGENN), a genome-scale metabolic model of Streptococcus mitis: 9 reactions and 13 genes.
The model file names no subsystems; reactions are grouped by the subsystem or pathway that their identifiers have in BiGG, VMH, KEGG or MetaCyc, so a group may be only a fragment of its pathway.
The model names genes by KEGG entries, such as std:SPPN_03695. These are probably homologs, not this organism's own genes.

reaction | equation | compartment | EC | gene rule | PMID
Hydroxyethylthiazole Kinase | 4-Methyl-5--2-hydroxyethyl-thiazole + ATP <=> 4-Methyl-5--2-phosphoethyl-thiazole + ADP + H+ | cytosol | 2.7.1.50 | std:SPPN_03695 or spd:SPD_0623 | -
Tmp-Ppase | H+ + 4-Methyl-5--2-phosphoethyl-thiazole + 4-Amino-2-methyl-5-diphosphomethylpyrimidine <=> PPi + Thiamine phosphate | cytosol | 2.5.1.3 | std:SPPN_03665 or sor:SOR_1402 | -
Rxnqt-4191.D | Thiamine phosphate + H2O => Thiamin + Phosphate + H+ | cytosol | 3.1.3.-, 3.1.3.100, 3.1.3.2 | ert:EUR_27860 or snt:SPT_1963 or psuu:Psuf_007680 | -
Thiamine Pyrophosphokinase | ATP + Thiamin <=> AMP + TPP + H+ | cytosol | 2.7.6.2 | std:SPPN_10165 | -
Thiamin Diphosphate Phosphohydrolase | TPP + H2O <=> Phosphate + H+ + Thiamine phosphate | cytosol | 3.6.1.15 | ert:EUR_27860 or snt:SPT_1963 or psuu:Psuf_007680 | -
ATP:thiamine phosphotransferase | ADP + Thiamine phosphate => ATP + Thiamin | cytosol | 2.7.1.89 | pia:PI2015_0657 | -
Hydroxymethylpyrimidine Kinase (Phosphorylating) | Toxopyrimidine + ATP <=> ADP + H+ + 4-Amino-5-phosphomethyl-2-methylpyrimidine | cytosol | 2.7.1.49 | sgw:D7D53_01900 or std:SPPN_03705 | -
Hydroxymethylpyrimidine Phosphokinase | 4-Amino-5-phosphomethyl-2-methylpyrimidine + ATP <=> 4-Amino-2-methyl-5-diphosphomethylpyrimidine + ADP | cytosol | 2.7.4.7 | sgw:D7D53_01900 or std:SPPN_03705 | -
Thiamin Hydrolase | Toxopyrimidine + 4-Methyl-5--2-hydroxyethyl-thiazole => H2O + Thiamin | cytosol | 3.5.99.2 | spn:SP_0722 or sgw:D7D53_01850 | -

Genes: std:SPPN_03695, spd:SPD_0623, ert:EUR_27860, snt:SPT_1963, psuu:Psuf_007680, pia:PI2015_0657, sgw:D7D53_01900, std:SPPN_03705, spn:SP_0722, sgw:D7D53_01850, std:SPPN_03665, sor:SOR_1402, std:SPPN_10165

Subsystem: Thiamine metabolism